Published model iSB619: Biotin metabolism
Organism: Staphylococcus aureus subsp. aureus N315
1 reaction and 1 gene.
The model file names no subsystems; reactions are grouped by the subsystem or pathway that their identifiers have in BiGG, VMH, KEGG or MetaCyc, so a group may be only a fragment of its pathway.

1. biotin-[acetyl-CoA-carboxylase] ligase (BACCL), EC 6.2.1.11, 6.3.4.10, 6.3.4.11
   ATP + Biotin + H+ -> Biotinyl-5'-AMP + Diphosphate  (cytosol)
   Genes: SA1289